One subsystem of Model Exported from COBRA Toolbox (emilpaulitz/PCM), a genome-scale metabolic model of an organism or community that the file does not name: 3 reactions and 2 genes.

1. L-glutamate:ferredoxin oxidoreductase (transaminating), EC 1.4.7.1
   alpha-Ketoglutarate, 2-Oxoglutarate + Glutamine + 2 H+, proton + 2 Reduced ferredoxin => 2 Glutamate + 2 Oxidized ferredoxin  (chloroplast)
   Genes: KI387_016951

2. acetyl-CoA:oxaloacetate C-acetyltransferase (thioester-hydrolysing), EC 2.3.3.1, 2.3.3.3, 2.3.3.5, 2.3.3.16
   H2O, water + [FA0705] CoA 2:0 [Acetyl coenzyme A] + Oxaloacetate => CoA + H+, proton + Citrate  (chloroplast)

3. citrate hydro-lyase (cis-aconitate-forming), EC 4.2.1.3
   Citrate <=> H2O, water + cis-Aconitate  (chloroplast)
   Genes: KI387_035370

Genes: KI387_016951, KI387_035370

Subsystem: MetaCyc:nitrogen remobilization from senescing leaves